SGB_006 (petemeng/metagenomics-best-practices): aerobic respiration I (cytochrome c)
Organism: an organism or community that the file does not name
26 reactions and 29 genes.

- 5 H+ [cytosol] + NADH [cytosol] + Ubiquinone-8 [cytosol] <-> NAD [cytosol] + 4 H+ [extracellular space] + Ubiquinol-8 [cytosol]. NADH dehydrogenase (ubiquinone-8 & 3 protons) (periplasm) (EC 7.1.1.2), encoded by SGB_006__k141_29594_4.
- H+ + NADH + Ubiquinone-8 -> NAD + Ubiquinol-8 in the cytosol. dihydronicotinamide adenine dinucleotide-coenzyme Q reductase (EC 7.1.1.2), encoded by SGB_006__k141_29594_4.
- H+ + NADH + Ubiquinone-6 -> NAD + Ubiquinol-6 in the cytosol. Complex I dehydrogenase (EC 7.1.1.2), encoded by SGB_006__k141_29594_4.
- 2 Cytochrome c3+ [extracellular space] + Ubiquinol-8 [extracellular space] -> 2 H+ [cytosol] + 2 Cytochrome c2+ [extracellular space] + Ubiquinone-8 [extracellular space]. ubiquinol---cytochrome-c reductase (EC 7.1.1.8), encoded by SGB_006__k141_16571_2 or SGB_006__k141_25549_4 or SGB_006__k141_7426_5.
- H+ + NADH + methylmenaquinone 7 -> NAD + methymenaquinol 7 in the cytosol. NADH dehydrogenase (methylmenaquinone7 & no proton) (EC 7.1.1.2), encoded by SGB_006__k141_29594_4.
- 5 H+ [cytosol] + NADH [cytosol] + methylmenaquinone 7 [cytosol] <-> NAD [cytosol] + 4 H+ [extracellular space] + methymenaquinol 7 [cytosol]. NADH dehydrogenase (methylmenaquinone-7 & 4 protons) (EC 7.1.1.2), encoded by SGB_006__k141_29594_4.
- H+ + NADH + Menaquinone 7 -> NAD + mql7 in the cytosol. quinone reductase (EC 7.1.1.2), encoded by SGB_006__k141_29594_4.
- H+ [cytosol] + 2 Cytochrome c3+ [cytosol] + mql7 [cytosol] <-> 2 Cytochrome c2+ [cytosol] + 3 H+ [extracellular space] + Menaquinone 7 [cytosol]. cytochrome-c reductase (menaquinol 7: 3 protons) (EC 7.1.1.8), encoded by SGB_006__k141_16571_2 or SGB_006__k141_25549_4 or SGB_006__k141_7426_5.
- 8 H+ [cytosol] + O2 [cytosol] + 4 Cytochrome c2+ [cytosol] -> 2 H2O [cytosol] + 4 Cytochrome c3+ [cytosol] + 4 H+ [extracellular space]. cytochrome c oxidase Complex IV (EC 7.1.1.9), encoded by SGB_006__k141_14625_3 and (SGB_006__k141_14625_5 or SGB_006__k141_18496_2 or SGB_006__k141_19924_6) and (SGB_006__k141_14625_6 or SGB_006__k141_19924_5 or SGB_006__k141_29065_1).
- 2 Cytochrome c3+ + QH2 -> 2 H+ + 2 Cytochrome c2+ + Q in the cytosol. Ubiquinol:ferricytochrome-c oxidoreductase (EC 7.1.1.8), encoded by SGB_006__k141_16571_2 or SGB_006__k141_25549_4 or SGB_006__k141_7426_5.
- H+ + NADH + Q -> NAD + QH2 in the cytosol. NADH:ubiquinone oxidoreductase (EC 7.1.1.2), encoded by ((SGB_006__k141_15683_2 or SGB_006__k141_3584_5) and (SGB_006__k141_15683_3 or SGB_006__k141_3584_4) and SGB_006__k141_15683_4 and (SGB_006__k141_15683_5 or SGB_006__k141_3584_2) and (SGB_006__k141_15683_6 or SGB_006__k141_26240_9) and (SGB_006__k141_15683_7 or SGB_006__k141_26240_8)) or SGB_006__k141_29594_4.
- 2 Cytochrome c3+ [cytosol] + Ubiquinol-8 [cytosol] -> 2 Cytochrome c2+ [cytosol] + 2 H+ [extracellular space] + Ubiquinone-8 [cytosol]. cytochrome-c reductase (ubiquinol8: 4 protons translocated) (EC 7.1.1.8), encoded by SGB_006__k141_16571_2 or SGB_006__k141_25549_4 or SGB_006__k141_7426_5.
- 5 H+ [cytosol] + NADH [cytosol] + Menaquinone 7 [cytosol] -> NAD [cytosol] + 4 H+ [extracellular space] + mql7 [cytosol]. NADH dehydrogenase (menaquinone-7 & 4 protons) (EC 7.1.1.2), encoded by SGB_006__k141_29594_4.
- Fumarate + Menaquinol 8 -> Succinate + Menaquinone 8 in the cytosol. fumarate reductase (EC 1.3.5.1), encoded by SGB_006__k141_1187_10 or SGB_006__k141_39659_10 or SGB_006__k141_39659_9 or SGB_006__k141_45674_4 or SGB_006__k141_49845_2 or SGB_006__k141_54626_13 or SGB_006__k141_8502_6.
- Succinate + Ubiquinone-8 -> Fumarate + Ubiquinol-8 in the cytosol. fumarate reductase complex (i.e. FRD, involved in anaerobic respiration, repressed in aerobic respiration) (EC 1.3.5.1), encoded by SGB_006__k141_1187_10 or SGB_006__k141_39659_10 or SGB_006__k141_39659_9 or SGB_006__k141_45674_4 or SGB_006__k141_49845_2 or SGB_006__k141_54626_13 or SGB_006__k141_8502_6.
- Fumarate + 2-Demethylmenaquinol 8 -> Succinate + 2-Demethylmenaquinone 8 in the cytosol. fumarate reductase (EC 1.3.5.1), encoded by SGB_006__k141_1187_10 or SGB_006__k141_39659_10 or SGB_006__k141_39659_9 or SGB_006__k141_45674_4 or SGB_006__k141_49845_2 or SGB_006__k141_54626_13 or SGB_006__k141_8502_6.
- Succinate + Ubiquinone-6 -> Fumarate + Ubiquinol-6 in the cytosol. Succinic dehydrogenase (EC 1.3.5.1), encoded by SGB_006__k141_1187_10 or SGB_006__k141_39659_10 or SGB_006__k141_39659_9 or SGB_006__k141_45674_4 or SGB_006__k141_49845_2 or SGB_006__k141_54626_13 or SGB_006__k141_8502_6.
- Fumarate + Menaquinol6 -> Succinate + Menaquinone6 in the cytosol. fumarate reductase (EC 1.3.5.1), encoded by SGB_006__k141_1187_10 or SGB_006__k141_39659_10 or SGB_006__k141_39659_9 or SGB_006__k141_45674_4 or SGB_006__k141_49845_2 or SGB_006__k141_54626_13 or SGB_006__k141_8502_6.
- Fumarate [cytosol] + mql7 [extracellular space] <-> Succinate [cytosol] + Menaquinone 7 [extracellular space]. succinate dehydrogenase (menaquinol 7:0 proton) (EC 1.3.5.1), encoded by SGB_006__k141_1187_10 or SGB_006__k141_39659_10 or SGB_006__k141_39659_9 or SGB_006__k141_45674_4 or SGB_006__k141_49845_2 or SGB_006__k141_54626_13 or SGB_006__k141_8502_6.
- Fumarate [cytosol] + methymenaquinol 7 [extracellular space] -> Succinate [cytosol] + methylmenaquinone 7 [extracellular space]. succinate dehydrogenase (methylmenaquinol 7: 0proton) (EC 1.3.5.1), encoded by SGB_006__k141_1187_10 or SGB_006__k141_39659_10 or SGB_006__k141_39659_9 or SGB_006__k141_45674_4 or SGB_006__k141_49845_2 or SGB_006__k141_54626_13 or SGB_006__k141_8502_6.
- H+ + NADH + 2-Demethylmenaquinone 8 -> NAD + 2-Demethylmenaquinol 8 in the cytosol. quinone reductase (EC 7.1.1.2), encoded by SGB_006__k141_29594_4.
- NAD [cytosol] + 3 H+ [extracellular space] + 2-Demethylmenaquinol 8 [cytosol] -> 4 H+ [cytosol] + NADH [cytosol] + 2-Demethylmenaquinone 8 [cytosol]. NADH dehydrogenase (demethylmenaquinone-8 & 3 protons) (periplasm) (EC 7.1.1.2), encoded by SGB_006__k141_29594_4.
- 3.8 H+ [cytosol] + NADH [cytosol] + 2-Demethylmenaquinone 8 [cytosol] -> NAD [cytosol] + 2.8 H+ [extracellular space] + 2-Demethylmenaquinol 8 [cytosol]. NADH dehydrogenase (demethylmenaquinone-8 & 2.8 protons) (EC 7.1.1.2), encoded by SGB_006__k141_29594_4.
- H+ + NADH + Menaquinone 8 -> NAD + Menaquinol 8 in the cytosol. NADH dehydrogenase (menaquinone-8 & 0 protons) (EC 7.1.1.2), encoded by SGB_006__k141_29594_4.
- NAD [cytosol] + 3 H+ [extracellular space] + Menaquinol 8 [cytosol] -> 4 H+ [cytosol] + NADH [cytosol] + Menaquinone 8 [cytosol]. NADH dehydrogenase (menaquinone-8 & 3 protons) (periplasm) (EC 7.1.1.2), encoded by SGB_006__k141_29594_4.
- 3 H+ [cytosol] + NADH [cytosol] + Menaquinone 8 [cytosol] -> NAD [cytosol] + 2 H+ [extracellular space] + Menaquinol 8 [cytosol]. NADH dehydrogenase (menaquinone-8 & 2 protons) (EC 7.1.1.2), encoded by SGB_006__k141_29594_4.

Genes: SGB_006__k141_29594_4, SGB_006__k141_16571_2, SGB_006__k141_25549_4, SGB_006__k141_7426_5, SGB_006__k141_15683_2, SGB_006__k141_3584_5, SGB_006__k141_15683_3, SGB_006__k141_3584_4, SGB_006__k141_15683_4, SGB_006__k141_15683_5, SGB_006__k141_3584_2, SGB_006__k141_15683_6, SGB_006__k141_26240_9, SGB_006__k141_15683_7, SGB_006__k141_26240_8, SGB_006__k141_1187_10, SGB_006__k141_39659_10, SGB_006__k141_39659_9, SGB_006__k141_45674_4, SGB_006__k141_49845_2, SGB_006__k141_54626_13, SGB_006__k141_8502_6, SGB_006__k141_14625_3, SGB_006__k141_14625_5, SGB_006__k141_18496_2, SGB_006__k141_19924_6, SGB_006__k141_14625_6, SGB_006__k141_19924_5, SGB_006__k141_29065_1